# Metabolic pathways - Vibrio pomeroyi YSX02 (part 2 of 3)
KEGG pathway vpx01100
Organism: Vibrio pomeroyi YSX02
The steps and any description are KEGG's general ones. This genome's genes are matched to them by orthology.
Only part of this genome's gene assignments is listed here.

Further reactions:
* Tetradecanoyl-[acp] + Malonyl-[acyl-carrier protein] <=> 3-Oxohexadecanoyl-[acp]. Tetradecanoyl-[acp] + Malonyl-[acyl-carrier protein] <=> 3-Oxohexadecanoyl-[acp] + CO2 + Acyl-carrier protein (R04968, EC 2.3.1.41). Catalysed by 3-oxoacyl-[acyl-carrier-protein] synthase I: fabB.
* (3R)-3-Hydroxypalmitoyl-[acyl-carrier protein] <=> trans-Hexadec-2-enoyl-[acp]. (3R)-3-Hydroxypalmitoyl-[acyl-carrier protein] <=> trans-Hexadec-2-enoyl-[acp] + H2O (R04544, EC 4.2.1.59). Catalysed by 3-hydroxyacyl-[acyl-carrier protein] dehydratase / trans-2-decenoyl-[acyl-carrier protein] isomerase: fabA.
* Acetyl-CoA <=> Malonyl-CoA. ATP + Acetyl-CoA + HCO3- <=> ADP + Orthophosphate + Malonyl-CoA (R00742, EC 6.4.1.2). Catalysed by acetyl-CoA carboxylase, biotin carboxylase subunit: accC (L0992_15030); acetyl-CoA carboxylase carboxyl transferase subunit beta: accD (L0992_11395).
* 3-Hydroxypropionyl-CoA <=> Propenoyl-CoA. 3-Hydroxypropionyl-CoA <=> Propenoyl-CoA + H2O (R03045, EC 4.2.1.17). Catalysed by 3-hydroxyacyl-CoA dehydrogenase / enoyl-CoA hydratase / 3-hydroxybutyryl-CoA epimerase: fadJ; 3-hydroxyacyl-CoA dehydrogenase / enoyl-CoA hydratase / 3-hydroxybutyryl-CoA epimerase / enoyl-CoA isomerase: fadB.
* Succinate <=> Fumarate. Quinone + Succinate <=> Hydroquinone + Fumarate (R02164, EC 1.3.5.1). Catalysed by succinate dehydrogenase flavoprotein subunit: frdA (L0992_01175); succinate dehydrogenase subunit C: frdC (L0992_01165); succinate dehydrogenase subunit D: frdD (L0992_01160).
* Acetaldehyde <=> Acetyl-CoA. Acetaldehyde + CoA + NAD+ <=> Acetyl-CoA + NADH + H+ (R00228, EC 1.2.1.10). Catalysed by acetaldehyde dehydrogenase / alcohol dehydrogenase: adhE (L0992_11160).
* 3-Oxo-OPC8-CoA <=> OPC6-CoA. OPC6-CoA + Acetyl-CoA <=> CoA + 3-Oxo-OPC8-CoA (R07891, EC 2.3.1.16). Catalysed by acetyl-CoA acyltransferase: fadA, fadI.
* 3-Oxo-OPC6-CoA <=> OPC4-CoA. OPC4-CoA + Acetyl-CoA <=> CoA + 3-Oxo-OPC6-CoA (R07895, EC 2.3.1.16). Catalysed by acetyl-CoA acyltransferase: fadA, fadI.
* 3-Oxo-OPC4-CoA <=> (+)-7-Isojasmonic acid CoA. (+)-7-Isojasmonic acid CoA + Acetyl-CoA <=> CoA + 3-Oxo-OPC4-CoA (R07899, EC 2.3.1.16). Catalysed by acetyl-CoA acyltransferase: fadA, fadI.
* Phosphoenolpyruvate <=> Oxaloacetate. Orthophosphate + Oxaloacetate <=> H2O + Phosphoenolpyruvate + CO2 (R00345, EC 4.1.1.31). Catalysed by phosphoenolpyruvate carboxylase: ppc (L0992_14760).
* Succinate <=> Succinyl-CoA. ATP + Succinate + CoA <=> ADP + Orthophosphate + Succinyl-CoA (R00405, EC 6.2.1.5). Catalysed by succinyl-CoA synthetase alpha subunit: sucD (L0992_11685); succinyl-CoA synthetase beta subunit: sucC (L0992_11690).
* 2-Oxoglutarate <=> L-Glutamate. L-Glutamate + NADP+ + H2O <=> 2-Oxoglutarate + Ammonia + NADPH + H+ (R00248, EC 1.4.1.13). Catalysed by glutamate synthase (NADPH) large chain: gltB (L0992_02425).
* D-Glyceraldehyde 3-phosphate <=> Glycerone phosphate (R01015, EC 5.3.1.1). Catalysed by triosephosphate isomerase (TIM): tpiA (L0992_14865).
* D-Fructose 1,6-bisphosphate <=> D-Fructose 6-phosphate. D-Fructose 1,6-bisphosphate + H2O <=> D-Fructose 6-phosphate + Orthophosphate (R00762, EC 3.1.3.11). Catalysed by fructose-1,6-bisphosphatase II: glpX (L0992_14840).
* 7,8-Dihydroneopterin <=> 6-(Hydroxymethyl)-7,8-dihydropterin. 7,8-Dihydroneopterin <=> Glycolaldehyde + 6-(Hydroxymethyl)-7,8-dihydropterin (R03504, EC 4.1.2.25). Catalysed by 7,8-dihydroneopterin aldolase/epimerase/oxygenase: folB (L0992_02095).
* 6-(Hydroxymethyl)-7,8-dihydropterin <=> 6-Hydroxymethyl-7,8-dihydropterin diphosphate. ATP + 6-(Hydroxymethyl)-7,8-dihydropterin <=> AMP + 6-Hydroxymethyl-7,8-dihydropterin diphosphate (R03503, EC 2.7.6.3). Catalysed by 2-amino-4-hydroxy-6-hydroxymethyldihydropteridine diphosphokinase: folK (L0992_13215).
* 6-(Hydroxymethyl)-7,8-dihydropterin <=> Dihydropteroate. 6-(Hydroxymethyl)-7,8-dihydropterin + 4-Aminobenzoate <=> Dihydropteroate + H2O (R03066, EC 2.5.1.15). Catalysed by dihydropteroate synthase: folP (L0992_13010).
* 6-Hydroxymethyl-7,8-dihydropterin diphosphate <=> Dihydropteroate. 6-Hydroxymethyl-7,8-dihydropterin diphosphate + 4-Aminobenzoate <=> Diphosphate + Dihydropteroate (R03067, EC 2.5.1.15). Catalysed by dihydropteroate synthase: folP.
* L-Methionine <=> S-Adenosyl-L-methionine. Orthophosphate + Diphosphate + S-Adenosyl-L-methionine <=> ATP + L-Methionine + H2O (R00177, EC 2.5.1.6). Catalysed by S-adenosylmethionine synthetase: metK (L0992_13720).
* 5'-Methylthioadenosine <=> 5-Methylthio-D-ribose. 5'-Methylthioadenosine + H2O <=> Adenine + 5-Methylthio-D-ribose (R01401, EC 3.2.2.9). Catalysed by adenosylhomocysteine nucleosidase: mtnN (L0992_02410).
* 5-Phospho-alpha-D-ribose 1-diphosphate + L-Glutamine <=> 5-Phosphoribosylamine. 5-Phosphoribosylamine + Diphosphate + L-Glutamate <=> L-Glutamine + 5-Phospho-alpha-D-ribose 1-diphosphate + H2O (R01072, EC 2.4.2.14). Catalysed by amidophosphoribosyltransferase: purF (L0992_11375).
* 5'-Phosphoribosyl-N-formylglycinamide <=> 2-(Formamido)-N1-(5'-phosphoribosyl)acetamidine. ATP + 5'-Phosphoribosyl-N-formylglycinamide + L-Glutamine + H2O <=> ADP + Orthophosphate + 2-(Formamido)-N1-(5'-phosphoribosyl)acetamidine + L-Glutamate (R04463, EC 6.3.5.3). Catalysed by phosphoribosylformylglycinamidine synthase: purL (L0992_03435).
* 2-(Formamido)-N1-(5'-phosphoribosyl)acetamidine <=> Aminoimidazole ribotide. ATP + 2-(Formamido)-N1-(5'-phosphoribosyl)acetamidine <=> ADP + Orthophosphate + Aminoimidazole ribotide (R04208, EC 6.3.3.1). Catalysed by phosphoribosylformylglycinamidine cyclo-ligase: purM (L0992_12070).
* 1-(5'-Phosphoribosyl)-5-amino-4-imidazolecarboxamide <=> 1-(5'-Phosphoribosyl)-5-formamido-4-imidazolecarboxamide. 10-Formyltetrahydrofolate + 1-(5'-Phosphoribosyl)-5-amino-4-imidazolecarboxamide <=> Tetrahydrofolate + 1-(5'-Phosphoribosyl)-5-formamido-4-imidazolecarboxamide (R04560, EC 2.1.2.3). Catalysed by phosphoribosylaminoimidazolecarboxamide formyltransferase / IMP cyclohydrolase: purH (L0992_15055).
* 1-(5'-Phosphoribosyl)-5-formamido-4-imidazolecarboxamide <=> IMP. IMP + H2O <=> 1-(5'-Phosphoribosyl)-5-formamido-4-imidazolecarboxamide (R01127, EC 3.5.4.10). Catalysed by phosphoribosylaminoimidazolecarboxamide formyltransferase / IMP cyclohydrolase: purH.
* Pyruvate <=> (S)-2-Acetolactate. (S)-2-Acetolactate + CO2 <=> 2 Pyruvate (R00226, EC 2.2.1.6). Catalysed by acetolactate synthase I/III small subunit: ilvN (L0992_02020).
* 2-Oxobutanoate <=> (S)-2-Aceto-2-hydroxybutanoate. Pyruvate + 2-Oxobutanoate <=> (S)-2-Aceto-2-hydroxybutanoate + CO2 (R08648, EC 2.2.1.6). Catalysed by acetolactate synthase I/III small subunit: ilvN.
* D-Fructose 6-phosphate <=> D-Fructose 1,6-bisphosphate. ATP + D-Fructose 6-phosphate <=> ADP + D-Fructose 1,6-bisphosphate (R00756, EC 2.7.1.11). Catalysed by 6-phosphofructokinase 1: pfkA (L0992_14875).
* Phosphoenolpyruvate <=> Pyruvate. ATP + Pyruvate <=> ADP + Phosphoenolpyruvate (R00200, EC 2.7.1.40). Catalysed by pyruvate kinase: pykF (L0992_02035), pyk (L0992_10780).
* (S)-2-Hydroxyglutarate <=> 2-Oxoglutarate. (S)-2-Hydroxyglutarate + Quinone <=> 2-Oxoglutarate + Hydroquinone (R12217, EC 1.1.5.13). Catalysed by (S)-2-hydroxyglutarate dehydrogenase: lhgO (L0992_20860).
* UDP-N-acetyl-alpha-D-glucosamine <=> UDP-3-O-(3-hydroxytetradecanoyl)-N-acetylglucosamine. (3R)-3-Hydroxytetradecanoyl-[acyl-carrier protein] + UDP-N-acetyl-alpha-D-glucosamine <=> Acyl-carrier protein + UDP-3-O-(3-hydroxytetradecanoyl)-N-acetylglucosamine (R04567, EC 2.3.1.129). Catalysed by UDP-N-acetylglucosamine acyltransferase: lpxA (L0992_12170).
* UDP-3-O-(3-hydroxytetradecanoyl)-N-acetylglucosamine <=> UDP-3-O-(3-hydroxytetradecanoyl)-D-glucosamine. UDP-3-O-(3-hydroxytetradecanoyl)-N-acetylglucosamine + H2O <=> UDP-3-O-(3-hydroxytetradecanoyl)-D-glucosamine + Acetate (R04587, EC 3.5.1.108). Catalysed by UDP-3-O-[3-hydroxymyristoyl] N-acetylglucosamine deacetylase: lpxC (L0992_02350).
* UDP-2,3-bis(3-hydroxytetradecanoyl)glucosamine + Lipid X <=> Lipid A disaccharide. UDP-2,3-bis(3-hydroxytetradecanoyl)glucosamine + Lipid X <=> UDP + Lipid A disaccharide (R04606, EC 2.4.1.182). Catalysed by lipid-A-disaccharide synthase: lpxB (L0992_12165).
* Lipid A disaccharide <=> 2,3,2'3'-Tetrakis(3-hydroxytetradecanoyl)-D-glucosaminyl-1,6-beta-D-glucosamine 1,4'-bisphosphate. ATP + Lipid A disaccharide <=> ADP + 2,3,2'3'-Tetrakis(3-hydroxytetradecanoyl)-D-glucosaminyl-1,6-beta-D-glucosamine 1,4'-bisphosphate (R04657, EC 2.7.1.130). Catalysed by tetraacyldisaccharide 4'-kinase: lpxK (L0992_05485).
* Glycine <=> Ammonia. Glycine + Tetrahydrofolate + NAD+ <=> 5,10-Methylenetetrahydrofolate + Ammonia + CO2 + NADH + H+ (R01221, EC 1.4.1.27). Catalysed by glycine cleavage system T protein (aminomethyltransferase): gcvT (L0992_16535).
* Malonyl-[acp] methyl ester <=> 3-Ketoglutaryl-[acp] methyl ester. Malonyl-[acp] methyl ester + Malonyl-[acyl-carrier protein] <=> 3-Ketoglutaryl-[acp] methyl ester + CO2 + Acyl-carrier protein (R10115, EC 2.3.1.41). Catalysed by 3-oxoacyl-[acyl-carrier-protein] synthase I: fabB.
* Glutaryl-[acp] methyl ester <=> 3-Ketopimeloyl-[acp] methyl ester. Glutaryl-[acp] methyl ester + Malonyl-[acyl-carrier protein] <=> 3-Ketopimeloyl-[acp] methyl ester + CO2 + Acyl-carrier protein (R10119, EC 2.3.1.41). Catalysed by 3-oxoacyl-[acyl-carrier-protein] synthase I: fabB.
* Pimeloyl-[acyl-carrier protein] methyl ester <=> Pimeloyl-[acyl-carrier protein]. Pimeloyl-[acyl-carrier protein] methyl ester + H2O <=> Pimeloyl-[acyl-carrier protein] + Methanol (R09725, EC 3.1.1.85). Catalysed by pimeloyl-[acyl-carrier protein] methyl ester esterase: bioH (L0992_00565).
* GTP <=> 2,5-Diamino-6-(5-phospho-D-ribosylamino)pyrimidin-4(3H)-one. GTP + 4 H2O <=> Formate + 2,5-Diamino-6-(5-phospho-D-ribosylamino)pyrimidin-4(3H)-one + 2 Orthophosphate (R00425, EC 3.5.4.25). Catalysed by 3,4-dihydroxy 2-butanone 4-phosphate synthase / GTP cyclohydrolase II: ribB (L0992_12515).
* D-Ribulose 5-phosphate <=> L-3,4-Dihydroxybutan-2-one 4-phosphate. D-Ribulose 5-phosphate <=> L-3,4-Dihydroxybutan-2-one 4-phosphate + Formate (R07281, EC 4.1.99.12). Catalysed by 3,4-dihydroxy 2-butanone 4-phosphate synthase / GTP cyclohydrolase II: ribB.
* L-Tyrosine <=> Iminoglycine. L-Tyrosine + S-Adenosyl-L-methionine + Reduced acceptor <=> Iminoglycine + 4-Cresol + 5'-Deoxyadenosine + L-Methionine + Acceptor (R10246, EC 4.1.99.19). Catalysed by 2-iminoacetate synthase: thiH (L0992_15745).
* Thiamin monophosphate <=> Thiamin diphosphate. ATP + Thiamin monophosphate <=> ADP + Thiamin diphosphate (R00617, EC 2.7.4.16). Catalysed by thiamine-monophosphate kinase: thiL (L0992_12500).
* 2-Polyprenyl-6-hydroxyphenol <=> 2-Polyprenyl-6-methoxyphenol. 2-Polyprenyl-6-hydroxyphenol + S-Adenosyl-L-methionine <=> 2-Polyprenyl-6-methoxyphenol + S-Adenosyl-L-homocysteine (R08769, EC 2.1.1.222). Catalysed by 2-polyprenyl-6-hydroxyphenyl methylase / 3-demethylubiquinone-9 3-methyltransferase: ubiG (L0992_09980).
* 3-Demethylubiquinol <=> Ubiquinol. S-Adenosyl-L-methionine + 3-Demethylubiquinol <=> S-Adenosyl-L-homocysteine + Ubiquinol (R12657, EC 2.1.1.64). Catalysed by 2-polyprenyl-6-hydroxyphenyl methylase / 3-demethylubiquinone-9 3-methyltransferase: ubiG.
* (2S,4S)-4-Hydroxy-2,3,4,5-tetrahydrodipicolinate <=> 2,3,4,5-Tetrahydrodipicolinate. 2,3,4,5-Tetrahydrodipicolinate + NAD+ + H2O <=> (2S,4S)-4-Hydroxy-2,3,4,5-tetrahydrodipicolinate + NADH + H+ (R04198, EC 1.17.1.8). Catalysed by 4-hydroxy-tetrahydrodipicolinate reductase: dapB (L0992_02365).
* (2S,4S)-4-Hydroxy-2,3,4,5-tetrahydrodipicolinate <=> 2,3,4,5-Tetrahydrodipicolinate. 2,3,4,5-Tetrahydrodipicolinate + NADP+ + H2O <=> (2S,4S)-4-Hydroxy-2,3,4,5-tetrahydrodipicolinate + NADPH + H+ (R04199, EC 1.17.1.8). Catalysed by 4-hydroxy-tetrahydrodipicolinate reductase: dapB.
* LL-2,6-Diaminoheptanedioate <=> meso-2,6-Diaminoheptanedioate (R02735, EC 5.1.1.7). Catalysed by diaminopimelate epimerase: dapF (L0992_15510).
* 2,3,4,5-Tetrahydrodipicolinate <=> N-Succinyl-2-L-amino-6-oxoheptanedioate. Succinyl-CoA + 2,3,4,5-Tetrahydrodipicolinate + H2O <=> CoA + N-Succinyl-2-L-amino-6-oxoheptanedioate (R04365, EC 2.3.1.117). Catalysed by 2,3,4,5-tetrahydropyridine-2,6-dicarboxylate N-succinyltransferase: dapD (L0992_03445).
* 5-Carboxy-2-pentenoyl-CoA <=> (3S)-3-Hydroxyadipyl-CoA. 5-Carboxy-2-pentenoyl-CoA + H2O <=> (3S)-3-Hydroxyadipyl-CoA (R06942, EC 4.2.1.17). Catalysed by 3-hydroxyacyl-CoA dehydrogenase / enoyl-CoA hydratase / 3-hydroxybutyryl-CoA epimerase: fadJ; 3-hydroxyacyl-CoA dehydrogenase / enoyl-CoA hydratase / 3-hydroxybutyryl-CoA epimerase / enoyl-CoA isomerase: fadB.
* (3S)-3-Hydroxyadipyl-CoA <=> 3-Oxoadipyl-CoA. (3S)-3-Hydroxyadipyl-CoA + NAD+ <=> 3-Oxoadipyl-CoA + NADH + H+ (R06941, EC 1.1.1.35). Catalysed by 3-hydroxyacyl-CoA dehydrogenase / enoyl-CoA hydratase / 3-hydroxybutyryl-CoA epimerase: fadJ; 3-hydroxyacyl-CoA dehydrogenase / enoyl-CoA hydratase / 3-hydroxybutyryl-CoA epimerase / enoyl-CoA isomerase: fadB.
* 3-Oxoadipyl-CoA <=> Succinyl-CoA. Succinyl-CoA + Acetyl-CoA <=> CoA + 3-Oxoadipyl-CoA (R00829, EC 2.3.1.16). Catalysed by acetyl-CoA acyltransferase: fadA, fadI.
* Deamino-NAD+ <=> NAD+. ATP + Deamino-NAD+ + Ammonia <=> AMP + Diphosphate + NAD+ (R00189, EC 6.3.1.5). Catalysed by NAD+ synthase: nadE (L0992_19275).
* Oxaloacetate + Propanoyl-CoA <=> 2-Methylcitrate. 2-Methylcitrate + CoA <=> Propanoyl-CoA + Oxaloacetate + H2O (R00931, EC 2.3.3.5). Catalysed by 2-methylcitrate synthase: prpC.
* 2-Methylcitrate <=> 2-Methyl-trans-aconitate. 2-Methylcitrate <=> 2-Methyl-trans-aconitate + H2O (R11263, EC 4.2.1.117). Catalysed by 2-methylcitrate dehydratase (2-methyl-trans-aconitate forming): acnD (L0992_08855).
* (Z)-But-2-ene-1,2,3-tricarboxylate <=> (2S,3R)-3-Hydroxybutane-1,2,3-tricarboxylate. (2S,3R)-3-Hydroxybutane-1,2,3-tricarboxylate <=> (Z)-But-2-ene-1,2,3-tricarboxylate + H2O (R04425, EC 4.2.1.99). Catalysed by aconitate hydratase 2 / 2-methylisocitrate dehydratase: acnB.
* (2S,3R)-3-Hydroxybutane-1,2,3-tricarboxylate <=> Succinate. (2S,3R)-3-Hydroxybutane-1,2,3-tricarboxylate <=> Pyruvate + Succinate (R00409, EC 4.1.3.30). Catalysed by methylisocitrate lyase: prpB (L0992_08865).
* 2-C-Methyl-D-erythritol 2,4-cyclodiphosphate <=> 1-Hydroxy-2-methyl-2-butenyl 4-diphosphate. 2-C-Methyl-D-erythritol 2,4-cyclodiphosphate + 2 Reduced ferredoxin <=> 1-Hydroxy-2-methyl-2-butenyl 4-diphosphate + H2O + 2 Oxidized ferredoxin (R08689, EC 1.17.7.1). Catalysed by (E)-4-hydroxy-3-methylbut-2-enyl-diphosphate synthase: ispG (L0992_03065).
* 2-C-Methyl-D-erythritol 2,4-cyclodiphosphate <=> 1-Hydroxy-2-methyl-2-butenyl 4-diphosphate. 1-Hydroxy-2-methyl-2-butenyl 4-diphosphate + H2O + Oxidized flavodoxin <=> 2-C-Methyl-D-erythritol 2,4-cyclodiphosphate + Reduced flavodoxin (R10859, EC 1.17.7.3). Catalysed by (E)-4-hydroxy-3-methylbut-2-enyl-diphosphate synthase: ispG.
* L-Citrulline + L-Aspartate <=> N-(L-Arginino)succinate. ATP + L-Citrulline + L-Aspartate <=> AMP + Diphosphate + N-(L-Arginino)succinate (R01954, EC 6.3.4.5). Catalysed by argininosuccinate synthase: L0992_14740.
* 7-Carboxy-7-carbaguanine <=> 7-Cyano-7-carbaguanine. 2 ATP + Ammonia + 7-Carboxy-7-carbaguanine <=> 2 AMP + 2 Diphosphate + 7-Cyano-7-carbaguanine (R09978, EC 6.3.4.20). Catalysed by 7-cyano-7-deazaguanine synthase: queC (L0992_08810).
* 7-Cyano-7-carbaguanine <=> 7-Aminomethyl-7-carbaguanine. 7-Aminomethyl-7-carbaguanine + 2 NADP+ <=> 7-Cyano-7-carbaguanine + 2 NADPH + 2 H+ (R07605, EC 1.7.1.13). Catalysed by 7-cyano-7-deazaguanine reductase: queF (L0992_12410).
* 2-Dehydro-3-deoxy-D-arabino-heptonate 7-phosphate <=> 3-Dehydroquinate. 2-Dehydro-3-deoxy-D-arabino-heptonate 7-phosphate <=> 3-Dehydroquinate + Orthophosphate (R03083, EC 4.2.3.4). Catalysed by 3-dehydroquinate synthase: aroB (L0992_14665).
* Acetyl phosphate <=> Acetyl-CoA. Acetyl-CoA + Orthophosphate <=> CoA + Acetyl phosphate (R00230, EC 2.3.1.8). Catalysed by phosphate acetyltransferase: pta (L0992_10985).
* Acetate <=> Acetyl-CoA. ATP + Acetate + CoA <=> AMP + Diphosphate + Acetyl-CoA (R00235, EC 6.2.1.1). Catalysed by acetyl-CoA synthetase: acs (L0992_15015).
* 10-Formyltetrahydrofolate <=> 5,10-Methenyltetrahydrofolate. 5,10-Methenyltetrahydrofolate + H2O <=> 10-Formyltetrahydrofolate + H+ (R01655, EC 3.5.4.9). Catalysed by methylenetetrahydrofolate dehydrogenase (NADP+) / methenyltetrahydrofolate cyclohydrolase: folD (L0992_11540).
* 5,10-Methenyltetrahydrofolate <=> 5,10-Methylenetetrahydrofolate. 5,10-Methylenetetrahydrofolate + NADP+ <=> 5,10-Methenyltetrahydrofolate + NADPH (R01220, EC 1.5.1.5). Catalysed by methylenetetrahydrofolate dehydrogenase (NADP+) / methenyltetrahydrofolate cyclohydrolase: folD.
* 2-Dehydro-3-deoxy-6-phospho-D-gluconate <=> D-Glyceraldehyde 3-phosphate + Pyruvate (R05605, EC 4.1.2.14). Catalysed by 2-dehydro-3-deoxyphosphogluconate aldolase / (4S)-4-hydroxy-2-oxoglutarate aldolase: L0992_20445, L0992_20565.
* IMP <=> Inosine. IMP + H2O <=> Inosine + Orthophosphate (R01126, EC 3.1.3.5). Catalysed by 5'/3'-nucleotidase: surE.
* AMP <=> Adenosine. AMP + H2O <=> Adenosine + Orthophosphate (R00183, EC 3.1.3.5). Catalysed by 5'/3'-nucleotidase: surE.
* Inosine <=> Hypoxanthine. Inosine + Orthophosphate <=> Hypoxanthine + alpha-D-Ribose 1-phosphate (R01863, EC 2.4.2.1). Catalysed by purine-nucleoside phosphorylase: deoD.
* UDP-N-acetyl-alpha-D-glucosamine <=> UDP-2-acetamido-2,6-dideoxy-beta-L-arabino-hexos-4-ulose. UDP-N-acetyl-alpha-D-glucosamine <=> UDP-2-acetamido-2,6-dideoxy-beta-L-arabino-hexos-4-ulose + H2O (R09697, EC 4.2.1.115). Catalysed by UDP-N-acetylglucosamine 4,6-dehydratase: pseB (L0992_00730).
* L-Glutamine <=> Carbamoyl phosphate. 2 ATP + L-Glutamine + HCO3- + H2O <=> 2 ADP + Orthophosphate + L-Glutamate + Carbamoyl phosphate (R00575, EC 6.3.5.5). Catalysed by carbamoyl-phosphate synthase large subunit: carB (L0992_02375); carbamoyl-phosphate synthase small subunit: carA (L0992_02370).
* N-Carbamoyl-L-aspartate <=> (S)-Dihydroorotate. (S)-Dihydroorotate + H2O <=> N-Carbamoyl-L-aspartate (R01993, EC 3.5.2.3). Catalysed by dihydroorotase: pyrC (L0992_19290).
* Orotate + 5-Phospho-alpha-D-ribose 1-diphosphate <=> Orotidine 5'-phosphate. Orotidine 5'-phosphate + Diphosphate <=> Orotate + 5-Phospho-alpha-D-ribose 1-diphosphate (R01870, EC 2.4.2.10). Catalysed by orotate phosphoribosyltransferase: pyrE (L0992_00640).
* Orotidine 5'-phosphate <=> UMP. Orotidine 5'-phosphate <=> UMP + CO2 (R00965, EC 4.1.1.23). Catalysed by orotidine-5'-phosphate decarboxylase: pyrF (L0992_05525).
* 8-Amino-7-oxononanoate <=> 7,8-Diaminononanoate. S-Adenosyl-L-methionine + 8-Amino-7-oxononanoate <=> S-Adenosyl-4-methylthio-2-oxobutanoate + 7,8-Diaminononanoate (R03231, EC 2.6.1.62). Catalysed by adenosylmethionine---8-amino-7-oxononanoate aminotransferase: bioA (L0992_05600).
* Allantoate <=> Urea. Allantoate + H2O <=> (S)-Ureidoglycolate + Urea (R02422, EC 3.5.3.4). Catalysed by allantoicase: alc (L0992_22180).
* D-Glucose 1-phosphate <=> ADP-glucose. ATP + D-Glucose 1-phosphate <=> Diphosphate + ADP-glucose (R00948, EC 2.7.7.27). Catalysed by glucose-1-phosphate adenylyltransferase: glgC (L0992_10560).
* L-Threonine <=> 2-Oxobutanoate. L-Threonine <=> 2-Oxobutanoate + Ammonia (R00996, EC 4.3.1.19). Catalysed by threonine dehydratase: ilvA (L0992_15980).
* S-Adenosyl-L-homocysteine <=> S-Ribosyl-L-homocysteine. S-Adenosyl-L-homocysteine + H2O <=> S-Ribosyl-L-homocysteine + Adenine (R00194, EC 3.2.2.9). Catalysed by adenosylhomocysteine nucleosidase: mtnN.
* L-Serine <=> O-Acetyl-L-serine. L-Serine + Acetyl-CoA <=> O-Acetyl-L-serine + CoA (R00586, EC 2.3.1.30). Catalysed by serine O-acetyltransferase: cysE (L0992_00805).
* dTMP <=> dTDP. ATP + dTMP <=> ADP + dTDP (R02094, EC 2.7.4.9). Catalysed by dTMP kinase: tmk (L0992_10820).
* Sedoheptulose 7-phosphate <=> D-glycero-beta-D-manno-Heptose 7-phosphate (R05645, EC 5.3.1.28). Catalysed by D-sedoheptulose 7-phosphate isomerase: lpcA (L0992_12085).
* 4-Maleylacetoacetate <=> 4-Fumarylacetoacetate (R03181, EC 5.2.1.2). Catalysed by maleylacetoacetate isomerase: maiA (L0992_21260).
* Iminoaspartate <=> Quinolinate. Quinolinate + 2 H2O + Orthophosphate <=> Iminoaspartate + Glycerone phosphate (R04292, EC 2.5.1.72). Catalysed by quinolinate synthase: nadA (L0992_10375).
* (R)-Pantoate + beta-Alanine <=> Pantothenate. ATP + (R)-Pantoate + beta-Alanine <=> AMP + Diphosphate + Pantothenate (R02473, EC 6.3.2.1). Catalysed by pantoate--beta-alanine ligase: panC (L0992_13225).
* L-Arginine <=> N2-Succinyl-L-arginine. Succinyl-CoA + L-Arginine <=> CoA + N2-Succinyl-L-arginine (R00832, EC 2.3.1.109). Catalysed by arginine N-succinyltransferase: astA (L0992_14620).
* N-Succinyl-L-glutamate 5-semialdehyde <=> N-Succinyl-L-glutamate. N-Succinyl-L-glutamate 5-semialdehyde + NAD+ + H2O <=> N-Succinyl-L-glutamate + NADH + H+ (R05049, EC 1.2.1.71). Catalysed by succinylglutamic semialdehyde dehydrogenase: astD (L0992_14615).
* L-Serine <=> Pyruvate. L-Serine <=> Pyruvate + Ammonia (R00220, EC 4.3.1.19). Catalysed by threonine dehydratase: ilvA.
* dTDP-glucose <=> dTDP-4-oxo-6-deoxy-D-glucose. dTDP-glucose <=> dTDP-4-oxo-6-deoxy-D-glucose + H2O (R06513, EC 4.2.1.46). Catalysed by dTDP-glucose 4,6-dehydratase: rfbB (L0992_00825).
* Xanthosine 5'-phosphate <=> GMP. ATP + Xanthosine 5'-phosphate + Ammonia <=> AMP + Diphosphate + GMP (R01230, EC 6.3.5.2). Catalysed by GMP synthase (glutamine-hydrolysing): guaA (L0992_03180).
* Xanthosine 5'-phosphate <=> GMP. ATP + Xanthosine 5'-phosphate + L-Glutamine + H2O <=> AMP + Diphosphate + GMP + L-Glutamate (R01231, EC 6.3.5.2). Catalysed by GMP synthase (glutamine-hydrolysing): guaA.
* UTP <=> CTP. ATP + UTP + Ammonia <=> ADP + Orthophosphate + CTP (R00571, EC 6.3.4.2). Catalysed by CTP synthase: L0992_13530.
* UTP <=> CTP. ATP + UTP + L-Glutamine + H2O <=> ADP + Orthophosphate + CTP + L-Glutamate (R00573, EC 6.3.4.2). Catalysed by CTP synthase: L0992_13530.
* 1D-myo-Inositol 3-phosphate <=> myo-Inositol. 1D-myo-Inositol 3-phosphate + H2O <=> myo-Inositol + Orthophosphate (R01187, EC 3.1.3.25). Catalysed by myo-inositol-1(or 4)-monophosphatase: suhB (L0992_02995).
* Agmatine <=> Putrescine. Agmatine + H2O <=> Putrescine + Urea (R01157, EC 3.5.3.11). Catalysed by agmatinase: speB (L0992_09545).
* 3-Deoxy-D-manno-octulosonate 8-phosphate <=> 3-Deoxy-D-manno-octulosonate. 3-Deoxy-D-manno-octulosonate 8-phosphate + H2O <=> 3-Deoxy-D-manno-octulosonate + Orthophosphate (R03350, EC 3.1.3.45). Catalysed by 3-deoxy-D-manno-octulosonate 8-phosphate phosphatase (KDO 8-P phosphatase): kdsC (L0992_14105).
* L-Glutamate <=> L-Glutamyl 5-phosphate. ATP + L-Glutamate <=> ADP + L-Glutamyl 5-phosphate (R00239, EC 2.7.2.11). Catalysed by glutamate 5-kinase: proB (L0992_12540).
* Sulfate <=> Adenylyl sulfate. ATP + Sulfate <=> Diphosphate + Adenylyl sulfate (R00529, EC 2.7.7.4). Catalysed by sulfate adenylyltransferase subunit 2: cysD (L0992_14275).
* Adenylyl sulfate <=> 3'-Phosphoadenylyl sulfate. ATP + Adenylyl sulfate <=> ADP + 3'-Phosphoadenylyl sulfate (R00509, EC 2.7.1.25). Catalysed by adenylylsulfate kinase: cysC (L0992_14260).
* Sulfite <=> Hydrogen sulfide. Hydrogen sulfide + 3 NADP+ + 3 H2O <=> Sulfite + 3 NADPH + 3 H+ (R00858, EC 1.8.1.2). Catalysed by sulfite reductase (NADPH) hemoprotein beta-component: cysI (L0992_01575).
* [Protein]-S8-aminomethyldihydrolipoyllysine + Tetrahydrofolate <=> Dihydrolipoylprotein + 5,10-Methylenetetrahydrofolate + Ammonia (R04125, EC 2.1.2.10). Catalysed by glycine cleavage system T protein (aminomethyltransferase): gcvT.
* UDP-alpha-D-galactose <=> UDP-glucose. UDP-glucose <=> UDP-alpha-D-galactose (R00291, EC 5.1.3.2). Catalysed by UDP-glucose 4-epimerase: galE (L0992_12625), galE (L0992_16930).
* sn-Glycerol 3-phosphate <=> 1-Acyl-sn-glycerol 3-phosphate. sn-Glycerol 3-phosphate + Acyl-CoA <=> 1-Acyl-sn-glycerol 3-phosphate + CoA (R00851, EC 2.3.1.15). Catalysed by glycerol-3-phosphate O-acyltransferase: plsB (L0992_15340).
* Sedoheptulose 7-phosphate <=> D-glycero-alpha-D-manno-Heptose 7-phosphate (R09769, EC 5.3.1.28). Catalysed by D-sedoheptulose 7-phosphate isomerase: lpcA.
* Phenylpyruvate <=> L-Phenylalanine. L-Phenylalanine + 2-Oxoglutarate <=> Phenylpyruvate + L-Glutamate (R00694, EC 2.6.1.9). Catalysed by histidinol-phosphate aminotransferase: hisC.
* alpha-D-Glucose 6-phosphate <=> D-Glucose 1-phosphate. D-Glucose 1-phosphate <=> alpha-D-Glucose 6-phosphate (R00959, EC 5.4.2.2). Catalysed by phosphoglucomutase: pgm (L0992_11740).
* Choline <=> Betaine aldehyde. Choline + Acceptor <=> Betaine aldehyde + Reduced acceptor (R01025, EC 1.1.99.1). Catalysed by choline dehydrogenase: betA (L0992_20765).
* Starch <=> D-Glucose 1-phosphate. Starch + Orthophosphate <=> Amylose + D-Glucose 1-phosphate (R02111, EC 2.4.1.1). Catalysed by 4-alpha-glucanotransferase: malQ (L0992_19790).
* D-Glucose 1-phosphate <=> D-Glucose 6-phosphate (R08639, EC 5.4.2.2). Catalysed by phosphoglucomutase: pgm.
* 2-Oxoadipate <=> Glutaryl-CoA. 2-Oxoadipate + CoA + NAD+ <=> Glutaryl-CoA + CO2 + NADH + H+ (R01933, EC 1.2.1.-). Catalysed by 2-oxoglutarate dehydrogenase E2 component (dihydrolipoamide succinyltransferase): odhB (L0992_11695).
* Malonyl-[acyl-carrier protein] + Hexadecanoyl-[acp] <=> 3-Oxostearoyl-[acp]. Hexadecanoyl-[acp] + Malonyl-[acyl-carrier protein] <=> 3-Oxostearoyl-[acp] + Acyl-carrier protein + CO2 (R07762, EC 2.3.1.41). Catalysed by 3-oxoacyl-[acyl-carrier-protein] synthase I: fabB.
* Pantetheine 4'-phosphate <=> Dephospho-CoA. Dephospho-CoA + H2O <=> Pantetheine 4'-phosphate + AMP (R03036, EC 3.6.1.9). Catalysed by nucleoside triphosphate diphosphatase: mazG (L0992_13535).
* (S)-3-Hydroxybutanoyl-CoA <=> (R)-3-Hydroxybutanoyl-CoA (R03276, EC 5.1.2.3). Catalysed by 3-hydroxyacyl-CoA dehydrogenase / enoyl-CoA hydratase / 3-hydroxybutyryl-CoA epimerase: fadJ; 3-hydroxyacyl-CoA dehydrogenase / enoyl-CoA hydratase / 3-hydroxybutyryl-CoA epimerase / enoyl-CoA isomerase: fadB.
* Propanoyl-CoA <=> Propanoyl phosphate. Propanoyl-CoA + Orthophosphate <=> Propanoyl phosphate + CoA (R00921, EC 2.3.1.8). Catalysed by phosphate acetyltransferase: pta.
* Propanoyl-CoA <=> 2-Methylacetoacetyl-CoA. Propanoyl-CoA + Acetyl-CoA <=> CoA + 2-Methylacetoacetyl-CoA (R00927, EC 2.3.1.16). Catalysed by acetyl-CoA acyltransferase: fadA, fadI.
* Fumarate <=> L-Aspartate. L-Aspartate <=> Fumarate + Ammonia (R00490, EC 4.3.1.1). Catalysed by aspartate ammonia-lyase: aspA (L0992_14915).
* L-Glutamate <=> L-Glutamine. L-Glutamine + H2O <=> L-Glutamate + Ammonia (R00256, EC 3.5.1.2, 6.3.5.5). Catalysed by glutaminase: glsB (L0992_13810); carbamoyl-phosphate synthase large subunit: carB; carbamoyl-phosphate synthase small subunit: carA.
* 2-Oxoglutarate <=> L-Glutamate. 2 L-Glutamate + NADP+ <=> L-Glutamine + 2-Oxoglutarate + NADPH + H+ (R00114, EC 1.4.1.13). Catalysed by glutamate synthase (NADPH) large chain: gltB.
